Organism: Bos taurus
Category: Metabolic

Description:
A triglyceride (TG, triacylglycerol, TAG, or triacylglyceride) is an ester derived from glycerol and three fatty acids. Triglycerides are the main constituents of body fat in humans and other animals, as well as vegetable fat. They are also present in the blood to enable the bidirectional transference of adipose fat and blood glucose from the liver, and are a major component of human skin oils (Wikipedia). De novo biosynthesis of triglycerides is also known as the phosphatidic acid pathway, and it is mainly associated with the liver and adipose tissue. All membrane-localized enzymes are coloured dark green in the image. First, dihydroxyacetone phosphate (or glycerone phosphate) from glycolysis is used by the cytosolic enzyme glycerol-3-phosphate dehydrogenase [NAD(+)] to synthesize sn-glycerol 3-phosphate. Second, the mitochondrial outer membrane enzyme glycerol-3-phosphate acyltransferase esterifies an acyl-group to the sn-1 position of sn-glycerol 3-phosphate to form 1-acyl-sn-glycerol 3-phosphate (lysophosphatidic acid or LPA). The next three steps are localized to the endoplasmic reticulum membrane. The enzyme 1-acyl-sn-glycerol-3-phosphate acyltransferase converts LPA into phosphatidic acid (1,2-diacyl-sn-glycerol 3-phosphate) by esterifying an acyl-group to the sn-2 position of the glycerol backbone. Next, magnesium-dependent phosphatidate phosphatase catalyzes the conversion of phosphatidic acid into diacylglycerol. Last, the enzyme diacylglycerol O-acyltransferase synthesizes triacylglycerol from diacylglycerol and a fatty acyl-CoA.

Proteins:
Glycerol-3-phosphate dehydrogenase [NAD(+)], cytoplasmic (GPD1, Q5EA88); Dihydroxyacetone phosphate acyltransferase (GNPAT, A4IF87); Lipin 1 (LPIN1, E1BPE8); Diacylglycerol O-acyltransferase 1 (DGAT1, Q8MK44); 1-acyl-sn-glycerol-3-phosphate acyltransferase alpha (AGPAT1, Q95JH2)

Metabolites:
Coenzyme A; DG(8:0/19:0/0:0); Dihydroxyacetone phosphate; Glycerol 3-phosphate; Heptadecanoyl-CoA; Hydrogen Ion; LPA(8:0/0:0); NAD; NADH; Nonadecanoyl-CoA; Octanoyl-CoA; PA(8:0/19:0); Phosphate; TG(8:0/19:0/17:0); Water

Steps:
1. NADH + Dihydroxyacetone phosphate + Hydrogen Ion => NAD + Glycerol 3-phosphate; catalyst: Glycerol-3-phosphate dehydrogenase [NAD(+)], cytoplasmic (GPD1)
2. Octanoyl-CoA + Glycerol 3-phosphate => Coenzyme A + LPA(8:0/0:0); catalyst: Dihydroxyacetone phosphate acyltransferase (GNPAT)
3. Transport: LPA(8:0/0:0) [Mitochondrial Outer Membrane] => LPA(8:0/0:0) [Endoplasmic Reticulum Membrane]
4. LPA(8:0/0:0) + Nonadecanoyl-CoA => Coenzyme A + PA(8:0/19:0); catalyst: 1-acyl-sn-glycerol-3-phosphate acyltransferase alpha (AGPAT1)
5. Water + PA(8:0/19:0) => DG(8:0/19:0/0:0) + Phosphate; catalyst: Lipin 1 (LPIN1)
6. Heptadecanoyl-CoA + DG(8:0/19:0/0:0) => Coenzyme A + TG(8:0/19:0/17:0); catalyst: Diacylglycerol O-acyltransferase 1 (DGAT1)

Linked pathways:
Glycolysis via Dihydroxyacetone phosphate

Pathway: De Novo Triacylglycerol Biosynthesis TG(8:0/19:0/17:0) (SMP0108484, PW109526)